Pathway: Sulfur cycle - Ochrobactrum quorumnocens
KEGG pathway och01320
Organism: Ochrobactrum quorumnocens (Prokaryotes > Bacteria > Alphaproteobacteria > Ochrobactrum)
Projected from a reference pathway through KEGG orthologs, so not all of it need apply to this organism.
Class: Pathway map

## Assimilatory sulfate reduction, sulfate => H2S (module M00176, partly present)
1. Sulfate => Adenylyl sulfate. ATP + Sulfate <=> Diphosphate + Adenylyl sulfate (R00529, EC 2.7.7.4). Catalysed by bifunctional enzyme CysN/CysC: CES85_0213, CES85_5323; sulfate adenylyltransferase subunit 2: CES85_0212, CES85_5322.
2. Adenylyl sulfate => 3'-Phosphoadenylyl sulfate. ATP + Adenylyl sulfate <=> ADP + 3'-Phosphoadenylyl sulfate (R00509, EC 2.7.1.25). Catalysed by bifunctional enzyme CysN/CysC: CES85_0213, CES85_5323.
3. 3'-Phosphoadenylyl sulfate => Sulfite. Thioredoxin + 3'-Phosphoadenylyl sulfate <=> Thioredoxin disulfide + Sulfite + Adenosine 3',5'-bisphosphate (R02021, EC 1.8.4.8). Catalysed by phosphoadenosine phosphosulfate reductase: cysH (CES85_0197).
4. Sulfite => Hydrogen sulfide. Hydrogen sulfide + 3 NADP+ + 3 H2O <=> Sulfite + 3 NADPH + 3 H+ (R00858, EC 1.8.1.2). Catalysed by sulfite reductase (NADPH) hemoprotein beta-component: CES85_0196.

## Further reactions
- Thiosulfate => Tetrathionate. 2 Thiosulfate + 2 Ferricytochrome c <=> Tetrathionate + 2 Ferrocytochrome c (R00029, EC 1.8.2.2). Catalysed by thiosulfate dehydrogenase: CES85_4906.
- Hydrogen sulfide => L-Cysteine. O-Acetyl-L-serine + Hydrogen sulfide <=> L-Cysteine + Acetate (R00897, EC 2.5.1.47). Catalysed by cysteine synthase: CES85_1175, cysK (CES85_2416), CES85_4296.

## Modules complete in this genome
- Cysteine biosynthesis, serine => cysteine (M00021)
